One subsystem of SRR9206510.asm1 (Gibbons-Lab/2021_microbiome_course_data), a genome-scale metabolic model of an organism or community that the file does not name: 5 reactions and 4 genes.
The model file names no subsystems; reactions are grouped by the subsystem or pathway that their identifiers have in BiGG, VMH, KEGG or MetaCyc, so a group may be only a fragment of its pathway.

- D-Galactose 6-phosphate <=> D-Tagatose 6-phosphate in the cytosol. Galactose-6-phosphate isomerase, no gene assigned. MetaNetX MNXR99928.
- CTP + D-Tagatose 6-phosphate => CDP + H+ + D-Tagatose 1,6-biphosphate in the cytosol. CT6PT, encoded by k141_174_12.
- D-Tagatose 6-phosphate + UTP => H+ + D-Tagatose 1,6-biphosphate + UDP in the cytosol. UT6PT, encoded by k141_174_12.
- Beta D-Galactose => D-Galactose in the cytosol. Aldose 1-epimerase (galactose) (EC 5.1.3.3), encoded by k141_134_28 or k141_72_253. Rhea 28675, 28676; MetaNetX MNXR99987.
- H2O + Raffinose => D-Galactose + Sucrose in the cytosol. Raffinose galactohydrolase (EC 3.2.1.22), encoded by k141_94_16. KEGG R01103, R06070; MetaNetX MNXR103419.

Subsystem: Galactose metabolism